One subsystem of 1531.0 (lanl/friendlyNets), a genome-scale metabolic model of Enterocloster clostridioformis: 12 reactions and 11 genes.
The model file names no subsystems; reactions are grouped by the subsystem or pathway that their identifiers have in BiGG, VMH, KEGG or MetaCyc, so a group may be only a fragment of its pathway.

1. CoA:apo-[acyl-carrier-protein] pantetheinephosphotransferase, EC 2.7.8.-, 2.7.8.7
   apo-ACP + CoA ⇌ Adenosine 3-5-bisphosphate + ACP  (cytosol)
   Genes: QIX89350.1

2. ATP:pantothenate 4'-phosphotransferase, EC 2.7.1.33
   PAN + ATP → ADP + H+ + 4-phosphopantothenate  (cytosol)
   Genes: QIX93752.1

3. (R)-4'-Phosphopantothenate:L-cysteine ligase, EC 6.3.2.5
   CTP + L-Cysteine + 4-phosphopantothenate → (R)-4'-Phosphopantothenoyl-L-cysteine + PPi + CMP + 2 H+  (cytosol)
   Genes: QIX93753.1

4. N-[(R)-4'-Phosphopantothenoyl]-L-cysteine carboxy-lyase, EC 4.1.1.36
   H+ + (R)-4'-Phosphopantothenoyl-L-cysteine → CO2 + Phosphopantetheine  (cytosol)
   Genes: QIX93753.1

5. ATP:pantetheine-4'-phosphate adenylyltransferase, EC 2.7.7.3
   Phosphopantetheine + ATP → PPi + Dephospho-CoA  (cytosol)
   Genes: QIX89440.1

6. ATP:dephospho-CoA 3'-phosphotransferase, EC 2.7.1.24
   Dephospho-CoA + ATP → ADP + CoA + H+  (cytosol)
   Genes: QIX89693.1

7. (R)-4'-Phosphopantothenate:L-cysteine ligase, EC 6.3.2.5, 6.3.2.51
   ATP + L-Cysteine + 4-phosphopantothenate → PPi + AMP + 2 H+ + (R)-4'-Phosphopantothenoyl-L-cysteine  (cytosol)
   Genes: QIX93753.1

8. ATP:pantothenate 4'-phosphotransferase, EC 2.7.1.33
   N-Pantothenoylcysteine + ATP → ADP + H+ + (R)-4'-Phosphopantothenoyl-L-cysteine  (cytosol)
   Genes: QIX93752.1

9. (R)-Pantoate:NADP+ 2-oxidoreductase, EC 1.1.1.169
   Pantoate + NADP ⇌ 2-Dehydropantoate + NADPH + H+  (cytosol)
   Genes: QIX93110.1 or QIX93181.1

10. ATP:pantothenate 4'-phosphotransferase, EC 2.7.1.33, 2.7.1.34
   Pantetheine + ATP → ADP + H+ + Phosphopantetheine  (cytosol)
   Genes: QIX93752.1

11. 2,3-Dihydroxy-3-methylbutanoate:NADP+ oxidoreductase (isomerizing), EC 1.1.1.86
   ALCTT + NADPH + H+ ⇌ NADP + 2,3-Dihydroxy-isovalerate  (cytosol)
   Genes: QIX90415.1

12. 2,3-Dihydroxy-3-methylbutanoate hydro-lyase, EC 4.2.1.9
   2,3-Dihydroxy-isovalerate → 3-Methyl-2-oxobutanoate + H2O  (cytosol)
   Genes: QIX92691.1 or QIX90849.1 or QIX92332.1

Subsystem: Pantothenate and CoA biosynthesis